output_pathwaytools_IAI1 (PaulineGHG/aucomana): mycolate biosynthesis
Organism: an organism or community that the file does not name
18 reactions and 8 genes.

1. 3-oxo-meristoyl-[acyl-carrier protein] reductase
   H+ + a 3-oxotetradecanoyl-[acp] + NADPH => a (3R)-3-hydroxytetradecanoyl-[acp] + NADP+  (cytosol)
   Genes: ECIAI1_1128

2. beta-hydroxydecanoyl thioester dehydrase
   a (3R)-3-hydroxytetradecanoyl-[acp] => a (2E)-tetradec-2-enoyl-[acp] + H2O  (cytosol)
   Genes: ECIAI1_0995

3. trans tetradec-2-enoyl-[acp] reductase
   a (2E)-tetradec-2-enoyl-[acp] + NADH + H+ => a myristoyl-[acp] + NAD+  (cytosol)
   Genes: ECIAI1_1313

4. 3-oxo-palmitoyl-[acyl-carrier protein] synthase
   a myristoyl-[acp] + a malonyl-[acp] + H+ => a 3-oxohexadecanoyl-[acp] + CO2 + a soluble [acyl-carrier protein]  (cytosol)
   Genes: (ECIAI1_1126) or (ECIAI1_2400) or (ECIAI1_1130)

5. 3-oxo-palmitoyl-[acyl-carrier protein] reductase
   NADPH + a 3-oxohexadecanoyl-[acp] + H+ => a (3R)-3-hydroxyhexadecanoyl-[acp] + NADP+  (cytosol)
   Genes: ECIAI1_1128

6. beta-hydroxydecanoyl thioester dehydrase
   a (3R)-3-hydroxyhexadecanoyl-[acp] => H2O + a (2E)-hexadec-2-enoyl-[acp]  (cytosol)
   Genes: ECIAI1_0995

7. trans hexadecenoyl-[acp] reductase
   a (2E)-hexadec-2-enoyl-[acp] + NADH + H+ => a palmitoyl-[acp] + NAD+  (cytosol)
   Genes: ECIAI1_1313

8. 3-oxo-stearoyl-[acyl-carrier protein] synthase
   a palmitoyl-[acp] + a malonyl-[acp] + H+ => a 3-oxooctadecanoyl-[acp] + CO2 + a soluble [acyl-carrier protein]  (cytosol)
   Genes: (ECIAI1_1126) or (ECIAI1_2400) or (ECIAI1_1130)

9. 3-oxo-stearoyl-[acyl-carrier protein] reductase
   a 3-oxooctadecanoyl-[acp] + NADPH + H+ => a (3R)-3-hydroxyoctadecanoyl-[acp] + NADP+  (cytosol)
   Genes: ECIAI1_1128

10. beta-hydroxydecanoyl thioester dehydrase
   a (3R)-3-hydroxyoctadecanoyl-[acp] => a (2E)-octadec-2-enoyl-[acp] + H2O  (cytosol)
   Genes: ECIAI1_0995

11. trans-octadec-2-enoyl-[acyl-carrier-protein] reductase
   a (2E)-octadec-2-enoyl-[acp] + NADH + H+ => a stearoyl-[acp] + NAD+  (cytosol)
   Genes: ECIAI1_1313

12. trehalose-6-phosphate phosphatase, biosynthetic
   6-O-α-mycolyl-trehalose 6-phosphate + H2O => α, α'-trehalose 6-α-mycolate + phosphate  (cytosol)
   Genes: ECIAI1_1982

13. trehalose-6-phosphate phosphatase, biosynthetic
   6-O-cis-methoxy-mycolyl-trehalose 6-phosphate + H2O => trehalose-cis-methoxy-mono-mycolate + phosphate  (cytosol)
   Genes: ECIAI1_1982

14. trehalose-6-phosphate phosphatase, biosynthetic
   6-O-trans-methoxy-mycolyl-trehalose 6-phosphate + H2O => trehalose-trans-methoxy-mono-mycolate + phosphate  (cytosol)
   Genes: ECIAI1_1982

15. trehalose-6-phosphate phosphatase, biosynthetic
   6-O-cis-keto-mycolyl-trehalose 6-phosphate + H2O => trehalose-cis-keto-mono-mycolate + phosphate  (cytosol)
   Genes: ECIAI1_1982

16. trehalose-6-phosphate phosphatase, biosynthetic
   6-O-trans-keto-mycolyl-trehalose 6-phosphate + H2O => trehalose-trans-keto-mono-mycolate + phosphate  (cytosol)
   Genes: ECIAI1_1982

17. cis-cyclopropane-Δ19-37-hydroxy-38-methyl-C57:1-[acp] synthase
   S-adenosyl-L-methionine + a cis-delta19-37-methoxy-38-methyl-C57:1-[acp] => a cis-methoxy-C59-meroacyl-[acp] + S-adenosyl-L-homocysteine + H+  (cytosol)
   Genes: ECIAI1_1713

18. cis-Δ21-39-hydroxy-40-methyl-C59:1-[acp] reductase
   S-adenosyl-L-methionine + a cis-delta21-39-oxo-40-methyl-C59:1-[acp] => a cis-keto-C60-meroacyl-[acp] + S-adenosyl-L-homocysteine + H+  (cytosol)
   Genes: ECIAI1_1713